Pathway: Phosphotransferase system (PTS) - Chlamydia trachomatis L2b/795
KEGG pathway ctlb02060
Organism: Chlamydia trachomatis L2b/795 (Prokaryotes > Bacteria > Chlamydiota > Chlamydia)
Projected from a reference pathway through KEGG orthologs, so not all of it need apply to this organism.
Class: Environmental Information Processing > Membrane transport

The phosphoenolpyruvate (PEP)-dependent phosphotransferase system (PTS) is a major mechanism used by bacteria for uptake of carbohydrates, particularly hexoses, hexitols, and disaccharides, where the source of energy is from PEP. The PTS consists of two general components, enzyme I (EI) and histidine phosphocarrier protein (HPr), and of membrane-bound sugar specific permeases (enzymes II). Each enzyme II (EII) complex consists of one or two hydrophobic integral membrane domains (domains C and D) and two hydrophilic domains (domains A and B). EII complexes may exist as distinct proteins or as a single multidomain protein. The PTS catalyzes the uptake of carbohydrates and their conversion into their respective phosphoesters during transport. There are four successive phosphoryl transfers in the PTS. Initial autophosphorylation of EI, using PEP as a substrate, is followed by transfer of the phosphoryl group from EI to HPr. EIIA catalyzes the self-phosphoryl transfer from HPr after which the phosphoryl group is transferred to histidine or cysteine residues of EIIB. The sugar is transported through the membrane-bound EIIC and is phosphorylated by the appropriate sugar-specific EIIB.

## Interactions and regulation (reference wiring, genes placed by orthology)
* Key: -> activation, -| inhibition, => induced expression, =| repressed expression, --- binding, -+- dissociation, ..> indirect effect, -/- lost interaction, ... state change.
* L2B795_00347 [ptsI] -> L2B795_00348 [ptsH] (phosphorylation)
* Nitrogen is linked to L2B795_00296 [ptsN]/L2B795_00297 [ptsN] (relation type not given)

## Genes
* L2B795_00347: phosphoenolpyruvate-protein phosphotransferase [K08483; EC 2.7.3.9]
* L2B795_00348: bifunctional PTS system fructose-specific transporter subunit IIA/HPr protein [K02784]
* L2B795_00296: PTS system sugar transporter subunit IIA [K02806; EC 2.7.1.-]
* L2B795_00297: PTS system sugar transporter subunit IIA [K02806; EC 2.7.1.-]
